A KEGG organism pathway
Organism: Streptococcus suis BM407 (serotype 2) (Prokaryotes > Bacteria > Bacilli > Streptococcus)
Projected from a reference pathway through KEGG orthologs, so not all of it need apply to this organism.
Only part of this genome's gene assignments is listed here.

[Reaction sequence 1]
1. L-Glutamate => L-Glutamyl 5-phosphate. ATP + L-Glutamate <=> ADP + L-Glutamyl 5-phosphate (R00239, EC 2.7.2.11). Catalysed by glutamate 5-kinase: proB (SSUBM407_1305).
2. L-Glutamyl 5-phosphate => L-Glutamate 5-semialdehyde. L-Glutamate 5-semialdehyde + Orthophosphate + NADP+ <=> L-Glutamyl 5-phosphate + NADPH + H+ (R03313, EC 1.2.1.41). Catalysed by glutamate-5-semialdehyde dehydrogenase: proA (SSUBM407_1304).
3. L-Glutamate 5-semialdehyde <=> (S)-1-Pyrroline-5-carboxylate. L-Glutamate 5-semialdehyde <=> (S)-1-Pyrroline-5-carboxylate + H2O (R03314). Non-enzymatic.
4. (S)-1-Pyrroline-5-carboxylate <=> L-Proline. L-Proline + NADP+ <=> (S)-1-Pyrroline-5-carboxylate + NADPH + H+ (R01251, EC 1.5.1.2). Catalysed by pyrroline-5-carboxylate reductase: proC (SSUBM407_1303).

[Further reactions]
- (S)-1-Pyrroline-5-carboxylate <=> L-Proline. L-Proline + NAD+ <=> (S)-1-Pyrroline-5-carboxylate + NADH + H+ (R01248, EC 1.5.1.2). Catalysed by pyrroline-5-carboxylate reductase: proC.
- 4-Guanidinobutanamide => 4-Guanidinobutanoate. 4-Guanidinobutanamide + H2O <=> 4-Guanidinobutanoate + Ammonia (R03180, EC 3.5.1.4). Catalysed by amidase: SSUBM407_0274.
- Putrescine => N-Acetylputrescine. Acetyl-CoA + Putrescine <=> CoA + N-Acetylputrescine (R01154, EC 2.3.1.57). Catalysed by diamine N-acetyltransferase: SSUBM407_0427.
- L-1-Pyrroline-3-hydroxy-5-carboxylate => Hydroxyproline. Hydroxyproline + NAD+ <=> L-1-Pyrroline-3-hydroxy-5-carboxylate + NADH + H+ (R03291, EC 1.5.1.2). Catalysed by pyrroline-5-carboxylate reductase: proC.
- L-1-Pyrroline-3-hydroxy-5-carboxylate => Hydroxyproline. Hydroxyproline + NADP+ <=> L-1-Pyrroline-3-hydroxy-5-carboxylate + NADPH + H+ (R03293, EC 1.5.1.2). Catalysed by pyrroline-5-carboxylate reductase: proC.

Name of this pathway: Arginine and proline metabolism - Streptococcus suis BM407 (serotype 2)
KEGG pathway ssb00330
Class: Metabolism > Amino acid metabolism

[Modules complete in this genome]
- Proline biosynthesis, glutamate => proline (M00015)
